One subsystem of target_model_Cluster15_nrps (kaist-sbml/gem), a genome-scale metabolic model of an organism or community that the file does not name: 9 reactions and 4 genes.

- L-alanine-D-glutamate-meso-2,6-diaminoheptanedioate-D-alanine + H2O → L-alanine-D-glutamate-meso-2,6-diaminoheptanedioate + D-Alanine in the cytoplasm. tetrapeptide L,D-carboxypeptidase, encoded by XNR_RS02165.
- N-Acetyl-D-glucosamine + ATP → N-Acetyl-D-glucosamine 6-phosphate + ADP + H+ in the cytoplasm. N-acetylglucosamine kinase (EC 2.7.1.59), encoded by XNR_RS11945 or XNR_RS02720.
- N-Acetyl-D-glucosamine(anhydrous)N-Acetylmuramyl-tetrapeptide + H2O → N-Acetyl-D-glucosamine(anhydrous)N-Acetylmuramyl-tripeptide + D-Alanine in the cytoplasm. N-Acetyl-D-glucosamine(anhydrous)N-Acetylmuramyl-tetrapeptide L,D-carboxypeptidase, encoded by XNR_RS02165.
- 1,6-anhydrous-N-Acetylmuramyl-tetrapeptide + H2O → D-Alanine + 1,6-anhydrous-N-Acetylmuramyl-tripeptide in the cytoplasm. anhydrous-N-Acetylmuramyl-tetrapeptide L,D-carboxypeptidase, encoded by XNR_RS02165.
- two disacharide linked murein units, tetrapeptide corsslinked tetrapeptide (A2pm->D-ala) (middle of chain) + H2O → two linked disacharide tetrapeptide murein units (uncrosslinked, middle of chain) in the cytoplasm. murein D,D-endopeptidase (murein4px4p), encoded by XNR_RS16995.
- two disacharide linked murein units, tripeptide crosslinked tetrapeptide (A2pm->D-ala) (middle of chain) + H2O → two linked disacharide tetrapeptide and tripeptide murein units (uncrosslinked, middle of chain) in the cytoplasm. murein D,D-endopeptidase (murein3px4p), encoded by XNR_RS16995.
- two disacharide linked murein units, pentapeptide crosslinked tetrapeptide (A2pm->D-ala) (middle of chain) + H2O → two linked disacharide pentapeptide and tetrapeptide murein units (uncrosslinked, middle of chain) in the cytoplasm. murein D,D-endopeptidase (murein5px4p), encoded by XNR_RS16995.
- H2O + three disacharide linked murein units (tetrapeptide crosslinked tetrapeptide (A2pm->D-ala) & tetrapeptide corsslinked tetrapeptide (A2pm->D-ala)) (middle of chain) → three disacharide linked murein units (tetrapeptide crosslinked tetrapeptide (A2pm->D-ala), one uncrosslinked tetrapaptide) (middle of chain) in the cytoplasm. murein D,D-endopeptidase (murein4px4px4p), encoded by XNR_RS16995.
- H2O + UDP-N-acetylmuramoyl-L-alanyl-D-gamma-glutamyl-meso-2,6-diaminopimelate-D-alanine → UDP-N-acetylmuramoyl-L-alanyl-D-gamma-glutamyl-meso-2,6-diaminopimelate + D-Alanine in the cytoplasm. UDP-N-acetylmuramoyl-L-alanyl-D-gamma-glutamyl-meso-2,6-diaminopimelate-D-alanine L,D-carboxypeptidase, encoded by XNR_RS02165.

Subsystem: Murein Recycling